Path2Models BMID000000142741: Pyruvate metabolism
Organism: Neisseria meningitidis serogroup B (strain M04-240196)
31 reactions and 35 genes.
The model assigns no subsystems; reactions are grouped by the KEGG pathway of their KEGG reaction, so a group may be only a fragment of its pathway. Arrows are two-way because the pipeline did not curate directions.

1. acetyl-CoA:phosphate acetyltransferase, EC 2.3.1.8
   CoA + acetyl phosphate(2-) <-> acetyl-CoA(4-) + phosphate  (intracellular)
   Genes: NMBM04240196_1535

2. acetyl-CoA:enzyme N6-(dihydrolipoyl)lysine S-acetyltransferase, EC 2.3.1.12
   dihydrolipoylprotein + acetyl-CoA(4-) <-> CoA + [Dihydrolipoyllysine-residue acetyltransferase] S-acetyldihydrolipoyllysine  (intracellular)
   Genes: NMBM04240196_0864 or NMBM04240196_0863 or NMBM04240196_0865 or NMBM04240196_1205 or NMBM04240196_1214

3. R03270, EC 1.2.4.1
   H(+) + [Dihydrolipoyllysine-residue acetyltransferase] S-acetyldihydrolipoyllysine + Thiamine diphosphate <-> 2-Hydroxyethyl-ThPP + Enzyme N6-(lipoyl)lysine  (intracellular)
   Genes: NMBM04240196_0865 or NMBM04240196_0863 or NMBM04240196_0864 or NMBM04240196_1205 or NMBM04240196_1214

4. pyruvate:thiamin diphosphate acetaldehydetransferase (decarboxylating), EC 1.2.4.1, 2.2.1.6, 4.1.1.1
   H(+) + H(+) + pyruvate + Thiamine diphosphate <-> CO(2) + 2-Hydroxyethyl-ThPP  (intracellular)
   Genes: NMBM04240196_0865 or NMBM04240196_0652 or NMBM04240196_0653 or NMBM04240196_0863 or NMBM04240196_0864 or NMBM04240196_1205 or NMBM04240196_1214

5. phosphate:oxaloacetate carboxy-lyase (adding phosphate;phosphoenolpyruvate-forming), EC 4.1.1.31
   H(+) + oxaloacetate + phosphate <-> CO(2) + H2O + phosphoenolpyruvate  (intracellular)
   Genes: NMBM04240196_2003

6. (S)-Malate:NADP+ oxidoreductase(oxaloacetate-decarboxylating), EC 1.1.1.38, 1.1.1.39, 1.1.1.40, 4.1.1.3
   CO(2) + pyruvate + NADPH <-> NADP(+) + (S)-malate  (intracellular)
   Genes: NMBM04240196_1496

7. (S)-malate hydro-lyase (fumarate-forming), EC 4.2.1.2
   H2O + fumarate(2-) <-> (S)-malate  (intracellular)
   Genes: NMBM04240196_0612 or NMBM04240196_0758

8. (S)-Malate:(acceptor) oxidoreductase, EC 1.1.5.4, 1.1.99.16
   H(+) + FAD + (S)-malate <-> H(+) + FADH2 + oxaloacetate  (intracellular)
   Genes: NMBM04240196_2039

9. (S)-Lactate:oxaloacetate oxidoreductase, EC 1.1.99.7
   pyruvate + (S)-malate <-> (S)-lactate + oxaloacetate  (intracellular)
   Genes: NMBM04240196_0829

10. (S)-lactaldehyde:NAD+ oxidoreductase, EC 1.2.1.-, 1.2.1.21, 1.2.1.22
   H2O + (S)-lactaldehyde + NAD(+) <-> 2 H(+) + NADH(2-) + (S)-lactate  (intracellular)
   Genes: NMBM04240196_1906

11. (S)-Lactate:ferricytochrome-c 2-oxidoreductase, EC 1.1.2.3
   2 H(+) + pyruvate + 2 ferrocytochrome c <-> (S)-lactate + 2 ferricytochrome c  (intracellular)
   Genes: NMBM04240196_0829

12. (S)-Lactate:NAD+ oxidoreductase, EC 1.1.1.27
   H(+) + NADH(2-) + pyruvate <-> (S)-lactate + NAD(+)  (intracellular)
   Genes: NMBM04240196_0829

13. enzyme N6-(dihydrolipoyl)lysine:NAD+ oxidoreductase, EC 1.8.1.4
   H(+) + NADH(2-) + Enzyme N6-(lipoyl)lysine <-> dihydrolipoylprotein + NAD(+)  (intracellular)
   Genes: NMBM04240196_0863 or NMBM04240196_1205 or NMBM04240196_1214 or NMBM04240196_1206 or NMBM04240196_1207 or NMBM04240196_0864 or NMBM04240196_0865

14. pyruvaldehyde:NAD+ oxidoreductase, EC 1.2.1.22, 1.2.1.23, 1.2.1.8
   H2O + methylglyoxal + NAD(+) <-> 2 H(+) + NADH(2-) + pyruvate  (intracellular)
   Genes: NMBM04240196_1906

15. (R)-Lactate:NAD+ oxidoreductase, EC 1.1.1.28
   H(+) + NADH(2-) + pyruvate <-> (R)-lactate + NAD(+)  (intracellular)
   Genes: NMBM04240196_0546 or NMBM04240196_1166

16. (R)-S-Lactoylglutathione hydrolase, EC 3.1.2.6
   H(+) + (R)-lactate + glutathione <-> (R)-S-lactoylglutathionate(1-) + H2O  (intracellular)
   Genes: NMBM04240196_1933

17. (R)-S-Lactoylglutathione methylglyoxal-lyase (isomerizing), EC 4.4.1.5
   methylglyoxal + glutathione <-> (R)-S-lactoylglutathionate(1-)  (intracellular)
   Genes: NMBM04240196_0348

18. (S)-malate:NAD+ oxidoreductase (decarboxylating), EC 1.1.1.38, 1.1.1.39, 1.1.1.40, 4.1.1.3
   NAD(+) + (S)-malate <-> NADH(2-) + CO(2) + pyruvate  (intracellular)
   Genes: NMBM04240196_1496

19. pyruvate:ferredoxin 2-oxidoreductase (CoA-acetylating), EC 1.2.7.-, 1.2.7.1
   H(+) + CO(2) + reduced ferredoxin + acetyl-CoA(4-) <-> CoA + oxidized ferredoxin + pyruvate  (intracellular)
   Genes: NMBM04240196_0863 or NMBM04240196_0864 or NMBM04240196_0865 or NMBM04240196_1205 or NMBM04240196_1214

20. ATP:pyruvate 2-O-phosphotransferase, EC 2.7.1.40
   pyruvate + ATP <-> H(+) + ADP + phosphoenolpyruvate  (intracellular)
   Genes: NMBM04240196_0098 or NMBM04240196_0895 or NMBM04240196_1548

21. ATP:pyruvate,water phosphotransferase, EC 2.7.9.2
   H2O + pyruvate + ATP <-> 2 H(+) + AMP + phosphoenolpyruvate + phosphate  (intracellular)
   Genes: NMBM04240196_1548 or NMBM04240196_0098

22. NTP:pyruvate O2-phosphotransferase, EC 2.7.1.40
   pyruvate + ribonucleoside triphosphate <-> ribonucleoside diphosphate + phosphoenolpyruvate  (intracellular)
   Genes: NMBM04240196_0098 or NMBM04240196_1548

23. ATP:oxaloacetate carboxy-lyase (transphosphorylating;phosphoenolpyruvate-forming), EC 4.1.1.49
   CO(2) + ADP + phosphoenolpyruvate <-> ATP + oxaloacetate  (intracellular)
   Genes: NMBM04240196_2003

24. GTP:oxaloacetate carboxy-lyase (adding GTP;phosphoenolpyruvate-forming), EC 4.1.1.32
   H(+) + oxaloacetate + GTP <-> CO(2) + GDP(2-) + phosphoenolpyruvate  (intracellular)
   Genes: NMBM04240196_2003

25. ITP:oxaloacetate carboxy-lyase (adding ITP; phosphoenolpyruvate-forming), EC 4.1.1.32, 4.1.1.49
   H(+) + CO(2) + phosphoenolpyruvate + IDP <-> ITP(3-) + oxaloacetate  (intracellular)
   Genes: NMBM04240196_2003

26. Acetyl-CoA:formate C-acetyltransferase, EC 1.97.1.4, 2.3.1.54
   CoA + pyruvate <-> acetyl-CoA(4-) + formate  (intracellular)
   Genes: NMBM04240196_0863 or NMBM04240196_0864 or NMBM04240196_0865 or NMBM04240196_1205 or NMBM04240196_1214

27. acetyl-CoA:3-methyl-2-oxobutanoate C-acetyltransferase (thioester-hydrolysing, carboxymethyl-forming), EC 2.3.3.13, 4.1.3.12
   H2O + acetyl-CoA(4-) + 3-methyl-2-oxobutanoate <-> H(+) + CoA + (2S)-2-isopropylmalate(2-)  (intracellular)
   Genes: NMBM04240196_1093

28. Acetyl-CoA:carbon-dioxide ligase (ADP-forming), EC 6.4.1.2
   H(+) + malonyl-CoA(5-) + ADP + phosphate <-> acetyl-CoA(4-) + ATP + bicarbonate  (intracellular)
   Genes: NMBM04240196_1023 or NMBM04240196_1488 or NMBM04240196_1799 or NMBM04240196_1800

29. ATP:acetate phosphotransferase, EC 2.7.2.1, 2.7.2.15
   acetyl phosphate(2-) + ADP <-> acetate + ATP  (intracellular)
   Genes: NMBM04240196_0442 or NMBM04240196_0702

30. diphosphate:acetate phosphotransferase, EC 2.7.2.12
   acetyl phosphate(2-) + phosphate <-> diphosphate(3-) + acetate  (intracellular)
   Genes: NMBM04240196_0442 or NMBM04240196_0702

31. Succinate:ubiquinone oxidoreductase, EC 1.3.5.1
   succinate(2-) + Ubiquinone <-> Ubiquinol + fumarate(2-)  (intracellular)
   Genes: NMBM04240196_1210 or NMBM04240196_1211 or NMBM04240196_1212 or NMBM04240196_1213